# 2-Oxocarboxylic acid metabolism - Thermoclostridium stercorarium subsp. stercorarium DSM 8532
KEGG pathway css01210
Organism: Thermoclostridium stercorarium subsp. stercorarium DSM 8532 (Prokaryotes > Bacteria > Clostridia > Thermoclostridium)
Genes are placed on KEGG's reference pathway by orthology. The organism may not use every step.
Class: Pathway map

2-Oxocarboxylic acids, also called 2-oxo acids and alpha-keto acids, are the most elementary set of metabolites that includes pyruvate (2-oxopropanoate), 2-oxobutanoate, oxaloacetate (2-oxosuccinate) and 2-oxoglutarate. This diagram illustrates the architecture of chain extension and modification reaction modules for 2-oxocarboxylic acids. The chain extension module RM001 is a tricarboxylic pathway where acetyl-CoA derived carbon is used to extend the chain length by one. The chain modification modules RM002 (including RM032) and RM033, together with a reductive amination step (RC00006 or RC00036), generate basic and branched-chain amino acids, respectively. The modification module RM030 is used in the biosynthesis of glucosinolates, a class of plant secondary metabolites, for conversion to oxime followed by addition of thio-glucose moiety. Furthermore, the chain extension from 2-oxoadipate to 2-oxosuberate is followed by coenzyme B biosynthesis in methonogenic archaea.

## Valine/isoleucine biosynthesis, pyruvate => valine / 2-oxobutanoate => isoleucine (module M00019, complete in this genome)
(1) Pyruvate => (S)-2-Acetolactate. (S)-2-Acetolactate + CO2 <=> 2 Pyruvate (R00226, EC 2.2.1.6). Catalysed by acetolactate synthase I/II/III large subunit: ilvB (Cst_c13820); acetolactate synthase I/III small subunit: ilvH (Cst_c13800).
(2) (S)-2-Acetolactate <=> 3-Hydroxy-3-methyl-2-oxobutanoic acid (R05071, EC 1.1.1.86). Catalysed by ketol-acid reductoisomerase: ilvC (Cst_c13790).
(3) 3-Hydroxy-3-methyl-2-oxobutanoic acid => (R)-2,3-Dihydroxy-3-methylbutanoate. (R)-2,3-Dihydroxy-3-methylbutanoate + NADP+ <=> 3-Hydroxy-3-methyl-2-oxobutanoic acid + NADPH + H+ (R04440, EC 1.1.1.86). Catalysed by ketol-acid reductoisomerase: ilvC.
Alternative to steps 2-3: (S)-2-Acetolactate => (R)-2,3-Dihydroxy-3-methylbutanoate. (R)-2,3-Dihydroxy-3-methylbutanoate + NADP+ <=> (S)-2-Acetolactate + NADPH + H+ (R04439, EC 1.1.1.86). Catalysed by ketol-acid reductoisomerase: ilvC.
(4) (R)-2,3-Dihydroxy-3-methylbutanoate => 3-Methyl-2-oxobutanoic acid. (R)-2,3-Dihydroxy-3-methylbutanoate <=> 3-Methyl-2-oxobutanoic acid + H2O (R04441, EC 4.2.1.9). Catalysed by dihydroxy-acid dehydratase: ilvD (Cst_c13810).
(5) 3-Methyl-2-oxobutanoic acid <=> L-Valine. L-Valine + 2-Oxoglutarate <=> 3-Methyl-2-oxobutanoic acid + L-Glutamate (R01214, EC 2.6.1.42). Catalysed by branched-chain amino acid aminotransferase: ilvK (Cst_c12730).
(6) New starting compound: 2-Oxobutanoate => (S)-2-Aceto-2-hydroxybutanoate. Pyruvate + 2-Oxobutanoate <=> (S)-2-Aceto-2-hydroxybutanoate + CO2 (R08648, EC 2.2.1.6). Catalysed by acetolactate synthase I/II/III large subunit: ilvB; acetolactate synthase I/III small subunit: ilvH.
(7) (S)-2-Aceto-2-hydroxybutanoate <=> (R)-3-Hydroxy-3-methyl-2-oxopentanoate (R05069, EC 1.1.1.86). Catalysed by ketol-acid reductoisomerase: ilvC.
(8) (R)-3-Hydroxy-3-methyl-2-oxopentanoate => (R)-2,3-Dihydroxy-3-methylpentanoate. (R)-2,3-Dihydroxy-3-methylpentanoate + NADP+ <=> (R)-3-Hydroxy-3-methyl-2-oxopentanoate + NADPH + H+ (R05068, EC 1.1.1.86). Catalysed by ketol-acid reductoisomerase: ilvC.
(9) (R)-2,3-Dihydroxy-3-methylpentanoate => (S)-3-Methyl-2-oxopentanoic acid. (R)-2,3-Dihydroxy-3-methylpentanoate <=> (S)-3-Methyl-2-oxopentanoic acid + H2O (R05070, EC 4.2.1.9). Catalysed by dihydroxy-acid dehydratase: ilvD.
(10) (S)-3-Methyl-2-oxopentanoic acid <=> L-Isoleucine. L-Isoleucine + 2-Oxoglutarate <=> (S)-3-Methyl-2-oxopentanoic acid + L-Glutamate (R02199, EC 2.6.1.42). Catalysed by branched-chain amino acid aminotransferase: ilvK.

## Citrate cycle, first carbon oxidation, oxaloacetate => 2-oxoglutarate (module M00010, complete in this genome)
(1) Oxaloacetate + Acetyl-CoA => Citrate. Citrate + CoA <=> Acetyl-CoA + H2O + Oxaloacetate (R00351, EC 2.3.3.1, 2.3.3.5). Catalysed by citrate synthase: prpC (Cst_c11420), gltA (Cst_c23530).
(2) Citrate => Isocitrate. Citrate <=> cis-Aconitate + H2O (R01325, EC 4.2.1.3). Catalysed by aconitate hydratase: leuC1 (Cst_c07680). Then: Isocitrate <=> cis-Aconitate + H2O (R01900, EC 4.2.1.3). Catalysed by aconitate hydratase: leuC1. Alternatively: Citrate <=> Isocitrate (R01324, EC 4.2.1.3). Catalysed by aconitate hydratase: leuC1.
(3) Isocitrate => 2-Oxoglutarate. Isocitrate + NADP+ <=> Oxalosuccinate + NADPH + H+ (R01899, EC 1.1.1.42). Catalysed by isocitrate dehydrogenase: icd (Cst_c07690). Then: Oxalosuccinate <=> 2-Oxoglutarate + CO2 (R00268, EC 1.1.1.42). Catalysed by isocitrate dehydrogenase: icd. Alternatively: Isocitrate + NADP+ <=> 2-Oxoglutarate + CO2 + NADPH + H+ (R00267, EC 1.1.1.42). Catalysed by isocitrate dehydrogenase: icd.

## Ornithine biosynthesis, glutamate => ornithine (module M00028, complete in this genome)
(1) L-Glutamate => N-Acetyl-L-glutamate. Acetyl-CoA + L-Glutamate <=> CoA + N-Acetyl-L-glutamate (R00259, EC 2.3.1.1). Catalysed by glutamate N-acetyltransferase / amino-acid N-acetyltransferase: argJ (Cst_c22040).
(2) N-Acetyl-L-glutamate => N-Acetyl-L-glutamate 5-phosphate. ATP + N-Acetyl-L-glutamate <=> ADP + N-Acetyl-L-glutamate 5-phosphate (R02649, EC 2.7.2.8). Catalysed by acetylglutamate kinase: argB (Cst_c26930).
(3) N-Acetyl-L-glutamate 5-phosphate => N-Acetyl-L-glutamate 5-semialdehyde. N-Acetyl-L-glutamate 5-semialdehyde + Orthophosphate + NADP+ <=> N-Acetyl-L-glutamate 5-phosphate + NADPH + H+ (R03443, EC 1.2.1.38). Catalysed by N-acetyl-gamma-glutamyl-phosphate reductase: argC (Cst_c26920).
(4) N-Acetyl-L-glutamate 5-semialdehyde => N-Acetylornithine. N-Acetylornithine + 2-Oxoglutarate <=> N-Acetyl-L-glutamate 5-semialdehyde + L-Glutamate (R02283, EC 2.6.1.11). Catalysed by acetylornithine/N-succinyldiaminopimelate aminotransferase: argD (Cst_c24600).
(5) N-Acetylornithine => L-Ornithine. N-Acetylornithine + L-Glutamate <=> L-Ornithine + N-Acetyl-L-glutamate (R02282, EC 2.3.1.35). Catalysed by glutamate N-acetyltransferase / amino-acid N-acetyltransferase: argJ.

## Isoleucine biosynthesis, pyruvate => 2-oxobutanoate (module M00535, complete in this genome)
(1) Pyruvate => (R)-2-Methylmalate. Acetyl-CoA + Pyruvate + H2O <=> (R)-2-Methylmalate + CoA (R07399, EC 2.3.3.21). Catalysed by (R)-citramalate synthase: leuA2 (Cst_c15490).
(2) (R)-2-Methylmalate => 2-Methylmaleate. (R)-2-Methylmalate <=> 2-Methylmaleate + H2O (R03896, EC 4.2.1.35). Catalysed by 3-isopropylmalate/(R)-2-methylmalate dehydratase large subunit: leuC (Cst_c13850); 3-isopropylmalate/(R)-2-methylmalate dehydratase small subunit: leuD (Cst_c13840).
(3) 2-Methylmaleate => D-erythro-3-Methylmalate. 2-Methylmaleate + H2O <=> D-erythro-3-Methylmalate (R03898, EC 4.2.1.35). Catalysed by 3-isopropylmalate/(R)-2-methylmalate dehydratase large subunit: leuC; 3-isopropylmalate/(R)-2-methylmalate dehydratase small subunit: leuD.
(4) D-erythro-3-Methylmalate => 2-Oxobutanoate. 2-Oxobutanoate + CO2 + NADH + H+ <=> D-erythro-3-Methylmalate + NAD+ (R00994, EC 1.1.1.85). Catalysed by 3-isopropylmalate dehydrogenase: leuB (Cst_c13830).

## Leucine biosynthesis, 2-oxoisovalerate => 2-oxoisocaproate (module M00432, complete in this genome)
(1) 3-Methyl-2-oxobutanoic acid + Acetyl-CoA => alpha-Isopropylmalate. alpha-Isopropylmalate + CoA <=> Acetyl-CoA + 3-Methyl-2-oxobutanoic acid + H2O (R01213, EC 2.3.3.13). Catalysed by 2-isopropylmalate synthase: leuA1 (Cst_c10780).
(2) alpha-Isopropylmalate => (2R,3S)-3-Isopropylmalate. alpha-Isopropylmalate <=> 2-Isopropylmaleate + H2O (R03968, EC 4.2.1.33). Catalysed by 3-isopropylmalate/(R)-2-methylmalate dehydratase large subunit: leuC; 3-isopropylmalate/(R)-2-methylmalate dehydratase small subunit: leuD. Then: (2R,3S)-3-Isopropylmalate <=> 2-Isopropylmaleate + H2O (R04001, EC 4.2.1.33). Catalysed by 3-isopropylmalate/(R)-2-methylmalate dehydratase large subunit: leuC; 3-isopropylmalate/(R)-2-methylmalate dehydratase small subunit: leuD.
(3) (2R,3S)-3-Isopropylmalate => 4-Methyl-2-oxopentanoate. (2R,3S)-3-Isopropylmalate + NAD+ <=> (2S)-2-Isopropyl-3-oxosuccinate + NADH + H+ (R04426, EC 1.1.1.85). Catalysed by 3-isopropylmalate dehydrogenase: leuB. Then: 4-Methyl-2-oxopentanoate + CO2 <=> (2S)-2-Isopropyl-3-oxosuccinate (R01652). Non-enzymatic.

## Pyruvate oxidation, pyruvate => acetyl-CoA (module M00307, complete in this genome)
(1) Pyruvate + Thiamin diphosphate => 2-(alpha-Hydroxyethyl)thiamine diphosphate. Pyruvate + Thiamin diphosphate <=> 2-(alpha-Hydroxyethyl)thiamine diphosphate + CO2 (R00014, EC 2.2.1.6). Catalysed by acetolactate synthase I/II/III large subunit: ilvB; acetolactate synthase I/III small subunit: ilvH.
(2) 2-(alpha-Hydroxyethyl)thiamine diphosphate + Enzyme N6-(lipoyl)lysine => [Dihydrolipoyllysine-residue acetyltransferase] S-acetyldihydrolipoyllysine + Thiamin diphosphate. Reaction R03270. No gene is listed for this step.
(3) [Dihydrolipoyllysine-residue acetyltransferase] S-acetyldihydrolipoyllysine => Acetyl-CoA + Enzyme N6-(dihydrolipoyl)lysine. Acetyl-CoA + Enzyme N6-(dihydrolipoyl)lysine <=> CoA + [Dihydrolipoyllysine-residue acetyltransferase] S-acetyldihydrolipoyllysine (R02569, EC 2.3.1.12). Catalysed by pyruvate dehydrogenase E2 component (dihydrolipoyllysine-residue acetyltransferase): acoC (Cst_c08630).
Alternative to steps 1-3: Pyruvate => Acetyl-CoA. Pyruvate + CoA + NAD+ <=> Acetyl-CoA + CO2 + NADH + H+ (R00209, EC 1.2.1.104). Catalysed by dihydrolipoyl dehydrogenase: lpdA (Cst_c08640); pyruvate dehydrogenase E2 component (dihydrolipoyllysine-residue acetyltransferase): acoC. Alternatively: 2 Reduced ferredoxin + Acetyl-CoA + CO2 + 2 H+ <=> 2 Oxidized ferredoxin + Pyruvate + CoA (R01196, EC 1.2.7.1, 1.2.7.11). Catalysed by 2-oxoglutarate/2-oxoacid ferredoxin oxidoreductase subunit alpha: vorB (Cst_c12450); 2-oxoglutarate/2-oxoacid ferredoxin oxidoreductase subunit beta: vorA (Cst_c12460); pyruvate-ferredoxin/flavodoxin oxidoreductase: nifJ1 (Cst_c06770), nifJ2 (Cst_c14530). Alternatively: Pyruvate + CoA + Oxidized flavodoxin <=> Acetyl-CoA + CO2 + Reduced flavodoxin (R10866, EC 1.2.8.1). Catalysed by pyruvate-ferredoxin/flavodoxin oxidoreductase: nifJ1, nifJ2.
(4) Enzyme N6-(dihydrolipoyl)lysine => Enzyme N6-(lipoyl)lysine. Enzyme N6-(dihydrolipoyl)lysine + NAD+ <=> Enzyme N6-(lipoyl)lysine + NADH + H+ (R07618, EC 1.8.1.4). Catalysed by dihydrolipoyl dehydrogenase: lpdA.

## Further reactions
L-Aspartate => 4-Phospho-L-aspartate. ATP + L-Aspartate <=> ADP + 4-Phospho-L-aspartate (R00480, EC 2.7.2.4). Catalysed by aspartate kinase: lysC (Cst_c12860).
4-Phospho-L-aspartate => L-Aspartate 4-semialdehyde. L-Aspartate 4-semialdehyde + Orthophosphate + NADP+ <=> 4-Phospho-L-aspartate + NADPH + H+ (R02291, EC 1.2.1.11). Catalysed by aspartate-semialdehyde dehydrogenase: asd (Cst_c11910).
2-Oxoglutarate => Succinyl-CoA. 2 Reduced ferredoxin + Succinyl-CoA + CO2 + 2 H+ <=> 2 Oxidized ferredoxin + 2-Oxoglutarate + CoA (R01197, EC 1.2.7.11, 1.2.7.3). Catalysed by 2-oxoglutarate/2-oxoacid ferredoxin oxidoreductase subunit alpha: vorB; 2-oxoglutarate/2-oxoacid ferredoxin oxidoreductase subunit beta: vorA; 2-oxoglutarate ferredoxin oxidoreductase subunit delta: Cst_c12440; 2-oxoglutarate ferredoxin oxidoreductase subunit gamma: korC (Cst_c12470).
2-Oxoglutarate => Succinyl-CoA. 2-Oxoglutarate + CoA + NAD+ <=> Succinyl-CoA + CO2 + NADH + H+ (R08549, EC 1.2.1.105). Catalysed by dihydrolipoyl dehydrogenase: lpdA.
2-Oxoadipate => Glutaryl-CoA. 2-Oxoadipate + CoA + NAD+ <=> Glutaryl-CoA + CO2 + NADH + H+ (R01933, EC 1.2.1.-). Catalysed by dihydrolipoyl dehydrogenase: lpdA.
3-Methyl-2-oxobutanoic acid => 2-Methylpropanoyl-CoA. 3-Methyl-2-oxobutanoic acid + CoA + NAD+ <=> 2-Methylpropanoyl-CoA + CO2 + NADH + H+ (R01210, EC 1.2.1.25). Catalysed by dihydrolipoyl dehydrogenase: lpdA; 2-oxoisovalerate dehydrogenase E1 component: acoB1 (Cst_c08650).
2-Oxobutanoate <=> (S)-2-Aminobutanoate. (S)-2-Aminobutanoate + 2-Oxoglutarate <=> 2-Oxobutanoate + L-Glutamate (R10991, EC 2.6.1.42). Catalysed by branched-chain amino acid aminotransferase: ilvK.
(S)-3-Methyl-2-oxopentanoic acid => (S)-2-Methylbutanoyl-CoA. (S)-3-Methyl-2-oxopentanoic acid + CoA + NAD+ <=> (S)-2-Methylbutanoyl-CoA + CO2 + NADH + H+ (R03171, EC 1.2.1.25). Catalysed by dihydrolipoyl dehydrogenase: lpdA; 2-oxoisovalerate dehydrogenase E1 component: acoB1.
alpha-Isopropylmalate => (2R,3S)-3-Isopropylmalate. (2R,3S)-3-Isopropylmalate <=> alpha-Isopropylmalate (R10170, EC 4.2.1.33). Catalysed by 3-isopropylmalate/(R)-2-methylmalate dehydratase large subunit: leuC; 3-isopropylmalate/(R)-2-methylmalate dehydratase small subunit: leuD.
(2R,3S)-3-Isopropylmalate => 4-Methyl-2-oxopentanoate. (2R,3S)-3-Isopropylmalate + NAD+ <=> 4-Methyl-2-oxopentanoate + CO2 + NADH + H+ (R10052, EC 1.1.1.85). Catalysed by 3-isopropylmalate dehydrogenase: leuB.
4-Methyl-2-oxopentanoate <=> L-Leucine. L-Leucine + 2-Oxoglutarate <=> 4-Methyl-2-oxopentanoate + L-Glutamate (R01090, EC 2.6.1.42). Catalysed by branched-chain amino acid aminotransferase: ilvK.
4-Methyl-2-oxopentanoate => 3-Methylbutanoyl-CoA. 4-Methyl-2-oxopentanoate + CoA + NAD+ <=> 3-Methylbutanoyl-CoA + CO2 + NADH + H+ (R01651, EC 1.2.1.25). Catalysed by dihydrolipoyl dehydrogenase: lpdA; 2-oxoisovalerate dehydrogenase E1 component: acoB1.
2-(2'-Methylthio)ethylmalic acid <=> 3-(2'-Methylthio)ethylmalic acid (R08620, EC 4.2.1.170). Catalysed by 3-isopropylmalate/(R)-2-methylmalate dehydratase large subunit: leuC.
Links 2-Oxo-5-methylthiopentanoic acid and Homomethionine. 2-Oxo-5-methylthiopentanoic acid + L-Amino acid <=> Homomethionine + 2-Oxo acid (R08622, EC 2.6.1.-). Catalysed by branched-chain amino acid aminotransferase: ilvK.
2-(3'-Methylthio)propylmalic acid <=> 3-(3'-Methylthio)propylmalic acid (R08624, EC 4.2.1.170). Catalysed by 3-isopropylmalate/(R)-2-methylmalate dehydratase large subunit: leuC.
Links 2-Oxo-6-methylthiohexanoic acid and Dihomomethionine. 2-Oxo-6-methylthiohexanoic acid + L-Amino acid <=> Dihomomethionine + 2-Oxo acid (R08626, EC 2.6.1.-). Catalysed by branched-chain amino acid aminotransferase: ilvK.
2-(4'-Methylthio)butylmalic acid <=> 3-(4'-Methylthio)butylmalic acid (R08628, EC 4.2.1.170). Catalysed by 3-isopropylmalate/(R)-2-methylmalate dehydratase large subunit: leuC.
2-(5'-Methylthio)pentylmalic acid <=> 3-(5'-Methylthio)pentylmalic acid (R08634, EC 4.2.1.170). Catalysed by 3-isopropylmalate/(R)-2-methylmalate dehydratase large subunit: leuC.
2-(6'-Methylthio)hexylmalic acid <=> 3-(6'-Methylthio)hexylmalic acid (R08641, EC 4.2.1.170). Catalysed by 3-isopropylmalate/(R)-2-methylmalate dehydratase large subunit: leuC.
2-(7'-Methylthio)heptylmalic acid <=> 3-(7'-Methylthio)heptylmalic acid (R08645, EC 4.2.1.170). Catalysed by 3-isopropylmalate/(R)-2-methylmalate dehydratase large subunit: leuC.

## Modules complete in this genome
Valine/isoleucine biosynthesis, pyruvate => valine / 2-oxobutanoate => isoleucine (M00019)
Ornithine biosynthesis, glutamate => ornithine (M00028)
Citrate cycle, first carbon oxidation, oxaloacetate => 2-oxoglutarate (M00010)
Isoleucine biosynthesis, pyruvate => 2-oxobutanoate (M00535)
Leucine biosynthesis, 2-oxoisovalerate => 2-oxoisocaproate (M00432)
Pyruvate oxidation, pyruvate => acetyl-CoA (M00307)

## Related pathways
Citrate cycle (TCA cycle); Arginine biosynthesis; Alanine, aspartate and glutamate metabolism; Glycine, serine and threonine metabolism; Cysteine and methionine metabolism; Valine, leucine and isoleucine biosynthesis; Lysine biosynthesis; Lysine degradation; Pyruvate metabolism; Propanoate metabolism; Methane metabolism
